L-aspartate biosynthesis in an organism or community that the file does not name
Subsystem of filtered-Reactions.tbl (DriesClose/Validation-PaRMMoSaHN), a genome-scale metabolic model of an organism or community that the file does not name. It holds 7 reactions and 3 genes.

- 2-Oxoglutarate + L-Aspartate <=> L-Glutamate + Oxaloacetate in the cytosol. L-Aspartate:2-oxoglutarate aminotransferase (EC 2.6.1.1), encoded by HFBJIN_09260 or HFBJIN_21080 or HFBJIN_22180. KEGG R00355; MetaNetX MNXR96079.
- 2-Oxoglutarate + L-Phenylalanine <=> L-Glutamate + Phenylpyruvate in the cytosol. L-Phenylalanine:2-oxoglutarate aminotransferase (EC 2.6.1.1, 2.6.1.57, 2.6.1.27), encoded by HFBJIN_09260 or HFBJIN_21080 or HFBJIN_22180. MetaNetX MNXR102631.
- 2-Oxoglutarate + L-Tyrosine <=> L-Glutamate + p-hydroxyphenylpyruvate in the cytosol. L-Tyrosine:2-oxoglutarate aminotransferase (EC 2.6.1.1), encoded by HFBJIN_09260 or HFBJIN_21080 or HFBJIN_22180. KEGG R00734; MetaNetX MNXR105000.
- 2-Oxoglutarate + L-Cysteine <=> L-Glutamate + Mercaptopyruvate in the cytosol. L-Cysteine:2-oxoglutarate aminotransferase (EC 2.6.1.1), encoded by HFBJIN_09260 or HFBJIN_21080 or HFBJIN_22180. KEGG R00895, R00896; MetaNetX MNXR96990.
- 2-Oxoglutarate + L-Cysteate <=> L-Glutamate + 3-Sulfopyruvate in the cytosol. L-Cysteate:2-oxoglutarate aminotransferase (EC 2.6.1.1), encoded by HFBJIN_09260 or HFBJIN_21080 or HFBJIN_22180. KEGG R02433; MetaNetX MNXR95161.
- 2-Oxoglutarate + 3-Sulfinoalanine <=> L-Glutamate + 3-Sulfinopyruvate in the cytosol. 3-Sulfino-L-alanine:2-oxoglutarate aminotransferase (EC 2.6.1.1), encoded by HFBJIN_09260 or HFBJIN_21080 or HFBJIN_22180. KEGG R02619; MetaNetX MNXR107620.
- 2-Oxoglutarate + (2S,4R)-2-amino-4-hydroxypentanedioate <=> L-Glutamate + (2R)-2-hydroxy-4-oxopentanedioate in the cytosol. L-erythro-4-Hydroxyglutamate:2-oxoglutarate aminotransferase (EC 2.6.1.1), encoded by HFBJIN_09260 or HFBJIN_21080 or HFBJIN_22180.